SRR9220342.asm1 (Gibbons-Lab/2021_microbiome_course_data): Butanoate metabolism
Organism: an organism or community that the file does not name
14 reactions and 23 genes.
The model file names no subsystems; reactions are grouped by the subsystem or pathway that their identifiers have in BiGG, VMH, KEGG or MetaCyc, so a group may be only a fragment of its pathway.

- Butanol + NADP+ -> Butanal + H+ + NADPH in the cytosol. Alcohol dehydrogenase (butanol) NADP depnedent (EC 1.1.1.-, 1.1.1.1, 1.1.1.188, 1.1.1.2, 1.1.1.21), encoded by k141_153_1.
- Butanal + H+ + NADH <-> 1-Butanol + NAD+ in the cytosol. Butanol synthase (EC 1.1.1.-), encoded by k141_143_33 or k141_148_11 or k141_151_1 or k141_153_1 or k141_183_11 or k141_201_25 or k141_52_137 or k141_93_66.
- Butanal + H+ + NADPH -> 1-Butanol + NADP+ in the cytosol. Butanol synthase (NADPH) (EC 1.1.1.-, 1.1.1.1, 1.1.1.188, 1.1.1.2, 1.1.1.21), encoded by k141_117_57 or k141_153_1.
- (R)-3-Hydroxybutanoate + NAD+ <-> Acetoacetate + H+ + NADH in the cytosol. 3-HYDROXYBUTYRATE-DEHYDROGENASE-RXN (EC 1.1.1.30), encoded by k141_65_79.
- Butanoyl-CoA + H+ + NADPH -> Butanal + CoA + NADP+ in the cytosol. BNOCA, encoded by k141_153_1.
- Butanoyl-CoA + H+ + NADH -> Butanal + CoA + NAD+ in the cytosol. Butyryl-coA reductase (NADH) (EC 1.2.1.10, 1.2.1.57, 1.2.1.87), encoded by k141_153_1.
- R R 2 3 Butanediol + NAD+ <-> R Acetoin + H+ + NADH in the cytosol. R R  butanediol dehydrogenase (EC 1.1.1.4), encoded by k141_117_84 or k141_151_41 or k141_187_188 or k141_52_135.
- R Acetoin + NAD+ -> Diacetyl + H+ + NADH in the cytosol. Acetoin dehydrogenase (EC 1.1.1.303), encoded by k141_151_1 or k141_65_79.
- Diacetyl + NADH + H+ -> R Acetoin + NAD+ in the cytosol. ACTD_1, encoded by k141_207_68.
- R Acetoin + NADP+ -> Diacetyl + H+ + NADPH in the cytosol. Acetoin dehydrogenase, encoded by k141_151_1 or k141_65_79.
- Diacetyl + NADH + H+ -> S-acetoin + NAD+ in the cytosol. SAOR, encoded by k141_207_68.
- Acetaldehyde + Acetyl-CoA + H+ + NADH <-> S-acetoin + CoA + NAD+ in the cytosol. AAAN, encoded by k141_148_100.
- CO2 + H2O <-> H+ + Bicarbonate in the cytosol. HCO3 equilibration reaction (EC 4.2.1.1), encoded by k141_103_37 or k141_136_23 or k141_77_241 (can also be spontaneous).
- Hydroxymethylglutaryl CoA -> Acetoacetate + Acetyl-CoA in the cytosol. HMGL_2, encoded by k141_105_23 or k141_10_17 or k141_61_57 or k141_77_152.

Genes: k141_148_100, k141_151_1, k141_65_79, k141_207_68, k141_153_1, k141_117_84, k141_151_41, k141_187_188, k141_52_135, k141_143_33, k141_148_11, k141_183_11, k141_201_25, k141_52_137, k141_93_66, k141_117_57, k141_103_37, k141_136_23, k141_77_241, k141_105_23, k141_10_17, k141_61_57, k141_77_152